Gut microbiome atlas model msp_0023, a genome-scale metabolic model of Bacteroides caccae (metagenomic species pangenome msp_0023): subsystems with one or two reactions
The model file names no subsystems; reactions are grouped by the subsystem or pathway that their identifiers have in BiGG, VMH, KEGG or MetaCyc, so a group may be only a fragment of its pathway.

(aminomethyl)phosphonate degradation
- H2O + PPi => 2 Phosphate + 2 H+ in the cytosol. Pyrophosphate phosphohydrolase (EC 3.6.1.1), no gene assigned.

pyruvate fermentation to acetate and lactate I
- NAD + CoA + Pyruvate => NADH + CO2 + Acetyl-CoA in the cytosol. pyruvate:NAD+ 2-oxidoreductase (CoA-acetylating) (EC 1.2.4.1, 1.8.1.4, 2.3.1.12, 1.2.1.51), no gene assigned.

C5-Branched dibasic acid metabolism
- L-threo-3-Methylaspartate <=> L-Glutamate in the cytosol. L-threo-3-Methylaspartate carboxy-aminomethylmutase (EC 5.4.99.1), no gene assigned.
- ATP + CoA + Itaconate <=> ADP + Phosphate + Itaconyl-CoA in the cytosol. Itaconate:CoA ligase (ADP-forming) (EC 6.2.1.5), no gene assigned.

superoxide radicals degradation
- 2 O2- => O2 + H2O2 in the cytosol. Superoxide:superoxide oxidoreductase (EC 1.15.1.1), no gene assigned.

glucose and glucose-1-phosphate degradation
- H2O + Glucose-1-phosphate => Phosphate + D-Glucose + H+ in the cytosol. D-Glucose-1-phosphate phosphohydrolase (EC 3.1.3.10), no gene assigned.

Carbon fixation pathways in prokaryotes
- Acetyl-CoA + Oxaloacetate => (3S)-Citryl-CoA in the cytosol. (3S)-Citryl-CoA oxaloacetate-lyase (EC 4.1.3.34), no gene assigned.

superpathway of chorismate metabolism
- H2O + GTP => Formate + H+ + 7,8-Dihydroneopterin 3'-triphosphate in the cytosol. GTP 7,8-8,9-dihydrolase (EC 3.5.4.16), no gene assigned.

S-methyl-5-thio-alpha-D-ribose 1-phosphate degradation II
- MTTL + O-Acetyl-L-homoserine => Acetate + L-Methionine + H+ in the cytosol. O-Acetyl-L-homoserine acetate-lyase (adding methanethiol) (EC 2.5.1.49, 4.2.99.10), no gene assigned.

pentose phosphate pathway (oxidative branch) I
- NADP + D-glucose-6-phosphate <=> NADPH + H+ + 6-phospho-D-glucono-1-5-lactone in the cytosol. D-Glucose-6-phosphate:NADP+ 1-oxoreductase (EC 1.1.1.49), no gene assigned.

trehalose biosynthesis I
- UDP-glucose + D-glucose-6-phosphate <=> UDP + Trehalose 6-phosphate in the cytosol. UDPglucose:D-glucose-6-phosphate 1-alpha-D-glucosyltransferase (EC 2.4.1.15), no gene assigned.

sorbitol biosynthesis II
- D-Glucose + D-Fructose => Gluconolactone + Sorbitol in the cytosol. D-Glucose:D-fructose oxidoreductase (EC 1.1.99.28), no gene assigned.

beta-alanine biosynthesis II
- ATP + CoA + H+ + Propionate => PPi + AMP + Propionyl-CoA in the cytosol. Propanoate:CoA ligase (AMP-forming) (EC 6.2.1.17, 6.2.1.1), no gene assigned.

choline-O-sulfate degradation
- H2O + Choline sulfate => Sulfate + H+ + Choline in the cytosol. Choline sulfate sulfohydrolase (EC 3.1.6.6), no gene assigned.

superpathway of (Kdo)2-lipid A biosynthesis
- D-Arabinose5-phosphate <=> D-Ribulose5-phosphate in the cytosol. D-Arabinose-5-phosphate ketol-isomerase (EC 5.3.1.13), no gene assigned.

succinoglycan biosynthesis
- UDP-galactose + Undecaprenylphosphate <=> UMP + alpha-D-Galactosyl-diphosphoundecaprenol in the cytosol. UDP galactose:undecaprenyl-phosphate galactose phosphotransferase (EC 2.7.8.6), no gene assigned.

D-arabinose degradation II
- D-Arabinose <=> D-Ribulose in the cytosol. D-Arabinose ketol-isomerase (EC 5.3.1.3), no gene assigned.

4-hydroxyphenylacetate degradation
- 4-Hydroxy-2-ketopimelate <=> Pyruvate + 4-Oxobutanoate in the cytosol. 4-hydroxy-2-oxo-heptandioate succinate semialdehyde-lyase (EC 4.1.2.-), no gene assigned.

L-idonate degradation
- NADH + H+ + 5-Dehydrogluconate => NAD + GLCN in the cytosol. D-Gluconate:NAD+ 5-oxidoreductase (EC 1.1.1.69), no gene assigned.
- NADPH + H+ + 5-Dehydrogluconate => NADP + GLCN in the cytosol. D-Gluconate:NADP+ 5-oxidoreductase (EC 1.1.1.69), no gene assigned.

sedoheptulose bisphosphate bypass
- ATP + Sedoheptulose7-phosphate => ADP + Sedoheptulose 1,7-bisphosphate in the cytosol. ATP:Sedoheptulose 7-phosphate 1-phosphotransferase (EC 2.7.1.11), no gene assigned.

homospermidine biosynthesis
- Putrescine + Spermidine <=> 1,3-Propanediamine + Homospermidine in the cytosol. Spermidine:putrescine 4-aminobutyltransferase (EC 2.5.1.45, 2.5.1.44), no gene assigned.

L-lysine biosynthesis I
- Pyruvate + L-Aspartate4-semialdehyde => 2 H2O + H+ + Dihydrodipicolinate in the cytosol. L-Aspartate-4-semialdehyde hydro-lyase (adding pyruvate and (EC 4.2.1.52), no gene assigned.

glycocholate metabolism (bacteria)
- NADH + H+ + 3alpha,12alpha-Dihydroxy-7-oxo-5beta-cholanate => NAD + Cholate in the cytosol. 3alpha,7alpha,12alpha-Trihydroxy-5beta-cholanate:NAD+ (EC 1.1.1.159), no gene assigned.

phenylmercury acetate degradation
- NADP + Hg => NADPH + H+ + Hg2+ in the cytosol. Hg:NADP+ oxidoreductase (EC 1.16.1.1), no gene assigned.

Penicillin and cephalosporin biosynthesis
- H2O + Cephalosporin C => Acetate + H+ + Deacetylcephalosporin C in the cytosol. Cephalosporin-C acetylhdrolase (EC 3.1.1.41), no gene assigned.
- H2O + Penam => H+ + Penicilloic acid in the cytosol. Penicillin hydrolase (EC 3.5.2.6), no gene assigned.

methylglyoxal degradation VI
- NADH + H+ + D-Lactaldehyde => NAD + (R)-1,2-Propanediol in the cytosol. (R)-Propane-1,2-diol:NAD+ oxidoreductase (EC 1.1.1.77), no gene assigned.

superpathway of seleno-compound metabolism
- O-Acetyl-L-serine + Selenide <=> Acetate + H+ + Selenocysteine in the cytosol. O3-Acetyl-L-serine acetate-lyase (adding hydrogen sulfide) (EC 2.5.1.47), no gene assigned.

Caprolactam degradation
- H2O + 2-Oxepanone => H+ + 6-Hydroxyhexanoate in the cytosol. epsilon-Caprolactone lactonohydrolase (EC 3.1.1.17), no gene assigned.

D-Arginine and D-ornithine metabolism
- H2O + NADP + 2,4-Diaminopentanoate <=> NADPH + NH3 + H+ + 2-Amino-4-oxopentanoate in the cytosol. D-threo-2,4-diaminopentanoate:NADP+ oxidoreductase(phosphorylating) (EC 1.2.1.12, 1.4.1.12), no gene assigned.

enterobacterial common antigen biosynthesis
- 2-Oxoglutarate + dTDP-4-amino-4,6-dideoxy-D-galactose => L-Glutamate + dTDP-4-oxo-6-deoxy-D-glucose in the cytosol. dTDP-4-amino-4,6-dideoxy-D-galactose:2-oxoglutarate aminotransferase (EC 2.6.1.59, 2.6.1.33), no gene assigned.
- UDP-N-acetylglucosamine + Undecaprenylphosphate <=> UMP + Undecaprenyl diphospho N-acetyl-glucosamine in the cytosol. UDP-N-acetylglucosamine:undecaprenylphosphate N-acetylglucosamine -1-phosphate transferase (EC 2.7.8.33), no gene assigned.

lactose degradation II
- H2O + 3-Ketolactose => beta-D-Glucose + 3-Keto-beta-D-galactose in the cytosol. 3-Ketolactose galactohydrolase (EC 3.2.1.23), no gene assigned.

Phenylpropanoid biosynthesis
- H2O + beta-D-Glucosyl-2-coumarinate => D-Glucose + 2-Coumarinate in the cytosol. beta-D-Glucosyl-2-coumarinate glucohydrolase (EC 3.2.1.21), no gene assigned.
- S-Adenosyl-L-methionine + 5-Hydroxyferuloyl-CoA <=> S-Adenosyl-homocysteine + H+ + Sinapoyl-CoA in the cytosol. S-adenosyl-L-methionine:caffeoyl-CoA 3-O-methyltransferase (EC 2.1.1.104), no gene assigned.

Polycyclic aromatic hydrocarbon degradation
- NAD + Phthalate-4,5-cis-dihydrodiol => NADH + H+ + 4,5-Dihydroxyphthalate in the cytosol. cis-4,5-dihydroxycyclohexa-1(6),2-diene-1,2-dicarboxylate:NAD+ (EC 1.3.1.64), no gene assigned.

poly(ribitol phosphate) wall teichoic acid biosynthesis I (B. subtilis)
- UDP-N-acetyl-D-mannosamine + Undecaprenyl diphospho N-acetyl-glucosamine <=> UDP + N-Acetyl-beta-D-mannosaminyl-1,4-N-acetyl-D- glucosaminyldiphosphoundecaprenol in the cytosol. UDP-N-acetyl-D-mannosamine:N-acetyl-beta-D- (EC 2.4.1.187), no gene assigned.

acetyl-CoA fermentation to butanoate II
- NADPH + H+ + Acetoacetyl-CoA => NADP + 3-Hydroxybutanoyl-CoA in the cytosol. (S)-3-Hydroxybutanoyl-CoA:NADP+ oxidoreductase (EC 1.1.1.157), no gene assigned.

Butirosin and neomycin biosynthesis
- NADH + FMN + H+ => NAD + FMNH2 in the cytosol. FMNH2:NAD+ oxidoreductase (EC 1.5.1.29), no gene assigned.
- NADPH + FMN + H+ => NADP + FMNH2 in the cytosol. FMNH2:NADP+ oxidoreductase (EC 1.5.1.29), no gene assigned.

Xylene degradation
- H2O + 2-Hydroxy-5-methyl-cis,cis-muconic semialdehyde => Formate + H+ + 2-Hydroxy-cis-hex-2,4-dienoate in the cytosol. 2-Hydroxy-5-methyl-cis,cis-muconic-semialdehyde formylhydrolase (EC 3.7.1.9), no gene assigned.

Isoflavonoid biosynthesis
- NADPH + H+ + 2'-Hydroformononetin <=> NADP + Vestitone in the cytosol. vestitone:NADP+ oxidoreductase (EC 1.3.1.45), no gene assigned.

Biosynthesis of ansamycins
- ribose-5-phosphate + Aminofructose 6-phosphate => Sedoheptulose7-phosphate + Iminoerythrose 4-phosphate in the cytosol. sedoheptulose-7-phosphate:D-glyceraldehyde-3-phosphate (EC 2.2.1.1), no gene assigned.

Biosynthesis of vancomycin group antibiotics
- H+ + Pyridoxamine phosphate + dTDP 1-ester with (6R)-5,6-dihydro-4-hydroxy-6-methyl-5-oxo-2H-pyran <=> Pyridoxal phosphate + dTDP-3-amino-2,3,6-trideoxy-D-threo-hexopyranos-4-ulose in the cytosol. rxn04480, no gene assigned.

Naphthalene degradation
- NADH + H+ + 1-Naphthaldehyde => NAD + 1-Naphthalenemethanol in the cytosol. alcohol:NAD+ oxidoreductase (EC 1.1.1.1), no gene assigned.
- NADH + H+ + 2-Naphthaldehyde => NAD + (2-Naphthyl)methanol in the cytosol. alcohol:NAD+ oxidoreductase (EC 1.1.1.1), no gene assigned.

Metabolism of xenobiotics by cytochrome P450
- NADP + 1,2-Dihydronaphthalene-1,2-diol => NADPH + H+ + 1,2-Naphthalenediol in the cytosol. 1,2-Dihydronaphthalene-1,2-diol dehydrogenase (EC 1.3.1.20), no gene assigned.
- NADH + H+ + Chloral hydrate => H2O + NAD + Trichloroethanol in the cytosol. Trichloroethanol:NAD+ oxidoreductase (EC 1.1.1.1), no gene assigned.

Arachidonic acid metabolism
- 2 GSH + 5(S)-HPETE => H2O + Oxidized glutathione + 5-HETE in the cytosol. Glutathione: 5-HPETE oxidoreductase (EC 1.11.1.9), no gene assigned.
- 2 GSH + 15(S)-HPETE => H2O + Oxidized glutathione + 15(S)-HETE in the cytosol. Glutathione: 15-HPETE oxidoreductase (EC 1.11.1.9), no gene assigned.

colanic acid building blocks biosynthesis
- GDP-4-dehydro-D-rhamnose <=> GDP-4-keto-6-L-deoxygalactose in the cytosol. rxn04865 (EC 1.1.1.271), no gene assigned.

adenosylcobalamin biosynthesis II (aerobic)
- S-Adenosyl-homocysteine + H+ + Precorrin 2 => S-Adenosyl-L-methionine + Precorrin 1 in the cytosol. S-adenosyl-L-methionine:precorrin-1 C-methyltransferase (EC 2.1.1.107), no gene assigned.
- S-Adenosyl-homocysteine + H+ + Precorrin 1 => S-Adenosyl-L-methionine + UroporphyrinogenIII in the cytosol. S-adenosyl-L-methionine:uroporphyrinogen-III C-methyltransferase (EC 2.1.1.107), no gene assigned.

glycine betaine biosynthesis IV (from glycine)
- S-Adenosyl-L-methionine + Sarcosine => S-Adenosyl-homocysteine + H+ + Dimethylglycine in the cytosol. S-adenosyl-L-methionine:sarcosine N-methyltransferase (EC 2.1.1.156, 2.1.1.157), no gene assigned.
- S-Adenosyl-homocysteine + H+ + BET => S-Adenosyl-L-methionine + Dimethylglycine in the cytosol. S-adenosyl-L-methionine:N,N-dimethylglycine N-methyltransferase (EC 2.1.1.157), no gene assigned.

tetrahydropteridine recycling
- NAD + Tetrahydropteridine => NADH + H+ + Dihydropteridine in the cytosol. 5,6,7,8-tetrahydropteridine:NADH+ oxidoreductase (EC 1.5.1.34), no gene assigned.
- NADP + Tetrahydropteridine => NADPH + H+ + Dihydropteridine in the cytosol. 5,6,7,8-tetrahydropteridine:NADPH+ oxidoreductase (EC 1.5.1.34), no gene assigned.

Acridone alkaloid biosynthesis
- ATP + CoA + H+ + N-Methylanthranilate => PPi + AMP + N-Methylanthraniloyl-CoA in the cytosol. N-Methylanthranilate:CoA ligase (AMP-forming) (EC 6.2.1.32), no gene assigned.

long-chain fatty acid activation
- ATP + CoA + H+ + Myristic acid => PPi + AMP + Myristoyl-CoA in the cytosol. fatty-acid--CoA ligase (tetradecanoate) (EC 6.2.1.3), no gene assigned.

hydrogen oxidation II (aerobic, NAD)
- NAD + H2 => NADH + H+ in the cytosol. Hydrogen:NAD+ oxidoreductase (EC 1.12.1.2), no gene assigned.

N-Glycan biosynthesis
- GDP-mannose + Dolichyl phosphate <=> GDP + Dolichyl phosphate D-mannose in the cytosol. GDPmannose:dolichyl-phosphate O-beta-D-mannosyltransferase (EC 2.4.1.83), no gene assigned.

Fatty acid elongation
- NADPH + H+ + 3-Oxoacyl-CoA => NADP + (R)-3-Hydroxyacyl-CoA in the cytosol. (3R)-3-Hydroxyacyl-CoA:NADP+ oxidoreductase (EC 1.1.1.36), no gene assigned.

Salmonella enterica serotype O:4 O antigen biosynthesis (group B1)
- CDP-abequose + D-Mannosyl-L-rhamnosyl-D-galactose-1-diphospholipid <=> CDP + D-Abequosyl-D-mannosyl-rhamnosyl-D-galactose-1-diphospholipid in the cytosol. CDPabequose:D-mannosyl-L-rhamnosyl-D-galactose-1-diphospholipid (EC 2.4.1.60), no gene assigned.

Glycosphingolipid biosynthesis - ganglio series
- H2O + GM2 => N-Acetyl-D-chondrosamine + GM3 in the cytosol. N-Acetyl-D-galactosaminyl-(N-acetylneuraminyl)-D-galactosyl-D- (EC 3.2.1.52), no gene assigned.

hydrogen oxidation III (anaerobic, NADP)
- NADP + H2 => NADPH + H+ in the cytosol. hydrogen:NADP+ oxidoreductase (EC 1.12.1.2), no gene assigned.

UREA CYCLE
- 2 ATP + NH3 + H2CO3 => 2 ADP + Phosphate + H+ + Carbamoylphosphate in the cytosol. rxn07456 (EC 6.3.5.5), no gene assigned.

vancomycin resistance I
- H2O + Ala-Ala <=> 2 D-Alanine in the cytosol. D-Ala-D-Ala dipeptidase (EC 3.4.13.22, 3.4.17.14), no gene assigned.

Biosynthesis of unsaturated fatty acids
- NADPH + H+ + 3-Oxostearoyl-CoA => NADP + 3-Hydroxystearoyl-CoA in the cytosol. rxn07573 (EC 1.1.1.-), no gene assigned.

superpathway of cytosolic glycolysis (plants), pyruvate dehydrogenase and TCA cycle
- NAD + CoA + 2-Oxoglutarate => NADH + CO2 + Succinyl-CoA in the cytosol. 2-Oxogluterate dehydrogenase (EC 1.2.4.2, 1.8.1.4, 2.3.1.61), no gene assigned.

superpathway of fatty acid biosynthesis II (plant)
- NADH + H+ + (2E)-Hexadecenoyl-[acp] => NAD + Palmitoyl-ACP in the cytosol. enoyl-[acyl-carrier-protein] reductase (NADH) (n-C16:0) (EC 1.3.1.9), no gene assigned.
- H2O + Palmitoyl-ACP => H+ + Palmitate + ACP in the cytosol. fatty-acyl-ACP hydrolase (EC 3.1.2.14), no gene assigned.

palmitate biosynthesis I (animals and fungi)
- NADPH + H+ + (2E)-Hexadecenoyl-[acp] => NADP + Palmitoyl-ACP in the cytosol. enoyl-[acyl-carrier-protein] reductase (NADPH) (n-C16:0) (EC 1.3.1.10), no gene assigned.

superpathway of branched chain amino acid biosynthesis
- NADPH + H+ + 2-Aceto-2-hydroxybutanoate => NADP + 2,3-Dihydroxy-3-methylvalerate in the cytosol. ketol-acid reductoisomerase (2-Acetolactate) (EC 1.1.1.86), no gene assigned.

spermine and spermidine degradation I
- Acetyl-CoA + Spermidine => CoA + H+ + N1-Acetylspermidine in the cytosol. Spermidine acetyltransferase (EC 2.3.1.57), no gene assigned.

superpathway of phospholipid biosynthesis I (bacteria)
- Glycerol-3-phosphate + strcoa => CoA + 1-octadecanoyl-sn-glycerol 3-phosphate in the cytosol. stearoyl-glycerol-3-phosphate O-acyltransferase (EC 2.3.1.15), no gene assigned.

1,5-anhydrofructose degradation
- NADPH + H+ + 1,5-Anhydro-D-fructose => NADP + 1,5-Anhydro-D-mannitol in the cytosol. 1,5-anhydro-D-mannitol:NADP+ oxidoreductase (EC 1.1.1.292), no gene assigned.

sulfide oxidation III (persulfide dioxygenase)
- H2O + O2 + S-Sulfanylglutathione => GSH + Sulfite in the cytosol. S-sulfanylglutathione:oxygen oxidoreductase (EC 1.13.11.18), no gene assigned.

ketogluconate metabolism
- NADP + L-Sorbosonate <=> NADPH + H+ + 2,5-diketo-D-gluconate in the cytosol. 2-dehydro-L-idonate:NADP+ 5-oxidoreductase (EC 1.1.1.274), no gene assigned.

ATP biosynthesis
- ADP [cytosol] + Phosphate [cytosol] + 4 H+ [extracellularC] => H2O [cytosol] + ATP [cytosol] + 3 H+ [cytosol]. ATP synthase (four protons for one ATP) (periplasm) (EC 3.6.3.14, 7.1.2.2), no gene assigned.

L-leucine degradation I
- ADP + Phosphate + Isovaleryl-CoA => ATP + CoA + Isovaleric acid in the cytosol. 4-Methyl-2-oxopentanoate:NAD+ oxidoreductase (EC 1.2.1.25), no gene assigned.